Integrated stress response (ISR) signaling pathway - Chryseobacterium sp.
KEGG pathway chra04156
Organism: Chryseobacterium sp. (Prokaryotes > Bacteria > Bacteroidota > Chryseobacterium)
Projected from a reference pathway through KEGG orthologs, so not all of it need apply to this organism.
Only part of this genome's gene assignments is listed here.
Class: Cellular Processes > Cell growth and death

Genes:
  dnaK (F7R58_03420): molecular chaperone DnaK [K04043]
  groL (F7R58_10560): chaperonin GroEL [K04077; EC 5.6.1.7]
  htpG (F7R58_10445): molecular chaperone HtpG [K04079]
